Pentose phosphate pathway in Salmonella enterica subsp enterica serovar Enteritidis str SL913
Subsystem of AGORA2 Salmonella enterica subsp enterica serovar Enteritidis str SL913, a genome-scale metabolic model of Salmonella enterica subsp enterica serovar Enteritidis str SL913, version 2.01. It holds 32 reactions and 54 genes.

1. 5-dehydro-D-gluconate reductase (5DGLCNR), EC 1.1.1.69
   5-Dehydro-D-gluconate + proton + Nicotinamide adenine dinucleotide phosphate - reduced <-> D-gluconate + Nicotinamide adenine dinucleotide phosphate  (cytosol)
   Genes: (SEEEL913_RS36605 or SEEEL913_RS31325) or (WP_000998685.1 or WP_000125686.1)
   MetaNetX MNXR7181

2. D-Glucono-1,5-lactone lactonohydrolase (G15LACH), EC 3.1.1.17
   Gluconolactone + Water <-> D-gluconate + proton  (cytosol)
   Genes: WP_000210984.1
   MetaNetX MNXR5689

3. Gluconate dehydratase (GLCND), EC 4.2.1.39
   D-gluconate -> 2-Dehydro-3-deoxy-D-gluconate + Water  (cytosol)
   Genes: SEEEL913_RS25780 or WP_001273723.1
   MetaNetX MNXR7637

4. gluconokinase (GNK), EC 2.7.1.12
   ATP + D-gluconate -> 6-Phospho-D-gluconate + ADP + proton  (cytosol)
   Genes: (WP_000108340.1 or SEEEL913_RS30035 or SEEEL913_RS36615) or (SEEEL913_RS36615 or SEEEL913_RS30035 or WP_000108340.1)
   Rhea 19436; KEGG R01737; MetaNetX MNXR100390

5. 6-phosphogluconate dehydratase (EDD), EC 4.2.1.12
   6-Phospho-D-gluconate -> 2-Dehydro-3-deoxy-D-gluconate 6-phosphate + Water  (cytosol)
   Genes: 925133.3.4524_2.peg
   MetaNetX MNXR1874

6. 2-dehydro-3-deoxy-phosphogluconate aldolase (EDA), EC 4.1.2.14
   2-Dehydro-3-deoxy-D-gluconate 6-phosphate -> Glyceraldehyde 3-phosphate + Pyruvate  (cytosol)

7. Transaldolase (TALA), EC 2.2.1.2
   Glyceraldehyde 3-phosphate + Sedoheptulose 7-phosphate <-> D-Erythrose 4-phosphate + D-Fructose 6-phosphate  (cytosol)
   Genes: 925133.3.1086_41.peg or 925133.3.3416_41.peg
   KEGG R01827; MetaNetX MNXR104715

8. Sedoheptulose 1,7-bisphosphate D-glyceraldehyde-3-phosphate-lyase (FBA3), EC 4.1.2.13
   Sedoheptulose 1,7-bisphosphate <-> Dihydroxyacetone phosphate + D-Erythrose 4-phosphate  (cytosol)
   Genes: SEEEL913_RS34800 or SEEEL913_RS40450
   MetaNetX MNXR2186

9. Transketolase (TKT2), EC 2.2.1.1
   D-Erythrose 4-phosphate + D-xylulose 5-phosphate(2-) <-> D-Fructose 6-phosphate + Glyceraldehyde 3-phosphate  (cytosol)
   Genes: 925133.3.1085_42.peg or 925133.3.2332_42.peg or 925133.3.2837_44.peg or 925133.3.2838_43.peg
   KEGG R01830; MetaNetX MNXR104869

10. D-xylulose-5-phosphate:thiamin diphosphate glycolaldehydetransferase (TDPGAT)
   proton + Thiamine diphosphate + D-xylulose 5-phosphate(2-) <-> alpha,beta-Dihydroxyethyl-ThDP + Glyceraldehyde 3-phosphate  (cytosol)
   Genes: WP_000006777.1

11. Transketolase (TKT1), EC 2.2.1.1
   alpha-D-Ribose 5-phosphate + D-xylulose 5-phosphate(2-) <-> Glyceraldehyde 3-phosphate + Sedoheptulose 7-phosphate  (cytosol)
   Genes: 925133.3.1085_42.peg or 925133.3.2332_42.peg or 925133.3.2837_44.peg or 925133.3.2838_43.peg
   MetaNetX MNXR104868

12. ATPSedoheptulose 7-phosphate 1-phosphotransferase (PFK_3), EC 2.7.1.11
   ATP + Sedoheptulose 7-phosphate -> ADP + proton + Sedoheptulose 1,7-bisphosphate  (cytosol)
   Genes: SEEEL913_RS28030
   MetaNetX MNXR4174

13. Phosphogluconate Dehydrogenase (GND), EC 1.1.1.351, 1.1.1.44
   6-Phospho-D-gluconate + Nicotinamide adenine dinucleotide phosphate -> Carbon dioxide + Nicotinamide adenine dinucleotide phosphate - reduced + D-ribulose 5-phosphate(2-)  (cytosol)
   Genes: 925133.3.3636_18.peg
   Rhea 10119; KEGG R01528; MetaNetX MNXR100389

14. Ribulose 5-Phosphate 3-Epimerase (RPE), EC 5.1.3.1
   D-ribulose 5-phosphate(2-) <-> D-xylulose 5-phosphate(2-)  (cytosol)
   Genes: (SEEEL913_RS30320 or WP_000816284.1 or SEEEL913_RS28115) or (WP_001523512.1 or SEEEL913_RS40670)
   KEGG R01529; MetaNetX MNXR104083

15. Ribose-5-Phosphate Isomerase (RPI), EC 5.3.1.6
   alpha-D-Ribose 5-phosphate <-> D-ribulose 5-phosphate(2-)  (cytosol)
   MetaNetX MNXR104084

16. Deoxyribokinase (DRBK), EC 2.7.1.15
   ATP + 2-deoxy-D-ribose -> 2-deoxy-D-ribose 5-phosphate(2-) + ADP + proton  (cytosol)
   Genes: WP_000350272.1 or WP_000844728.1 or SEEEL913_RS25360 or SEEEL913_RS38615 or WP_001520529.1
   Rhea 30874; KEGG R02750; MetaNetX MNXR97781

17. Deoxyribose-Phosphate Aldolase (DRPA), EC 4.1.2.4
   2-deoxy-D-ribose 5-phosphate(2-) -> Acetaldehyde + Glyceraldehyde 3-phosphate  (cytosol)
   Rhea 12824; KEGG R01066; MetaNetX MNXR97787

18. 2-Deoxy-D-Ribose 1-Phosphate 1, 5-Phosphomutase Ec:5.4.2.7 (r0570)
   2-Deoxy-D-ribose 1-phosphate <-> 2-deoxy-D-ribose 5-phosphate(2-)  (cytosol)
   Genes: (SEEEL913_RS39580 or WP_000816454.1) or SEEEL913_RS26460
   MetaNetX MNXR4396

19. glucose 6-phosphate dehydrogenase (G6PDH2)
   D-Glucose 6-phosphate + Nicotinamide adenine dinucleotide phosphate -> 6-phospho-D-glucono-1,5-lactone + proton + Nicotinamide adenine dinucleotide phosphate - reduced  (cytosol)
   Genes: SEEEL913_RS45055 or (WP_000301711.1 or WP_000240837.1)

20. 6-Phosphogluconolactonase (PGL), EC 3.1.1.31
   6-phospho-D-glucono-1,5-lactone + Water -> 6-Phospho-D-gluconate + proton  (cytosol)
   Genes: 925133.3.1720_32.peg
   Rhea 12559; KEGG R02035; MetaNetX MNXR102539

21. Glucose dehydrogenase (ubiquinone-8 as acceptor), periplasmatic (GLCDepp)
   D-glucose [periplasm] + Water [periplasm] + Ubiquinone-8 [cytosol] -> D-gluconate [periplasm] + proton [periplasm] + Ubiquinol-8 [cytosol]

22. beta-D-Glucose:quinone 1-oxoreductase (menaquinone) (GNOXmq)
   beta D-glucose + Menaquinone 8 <-> Gluconolactone + Menaquinol 8  (cytosol)
   Genes: 925133.3.1806_17.peg or 925133.3.3772_17.peg

23. beta-D-Glucose:quinone 1-oxoreductase (ubiquinone), irreversible (GNOXuqi)
   beta D-glucose + Ubiquinone-8 -> Gluconolactone + Ubiquinol-8  (cytosol)
   Genes: 925133.3.1806_17.peg or 925133.3.3772_17.peg

24. ATP:Sedoheptulose 1-Phosphotransferase (HMR_9800), EC 2.7.1.3
   Sedoheptulose + ATP <-> Sedoheptulose 1-phosphate + ADP + proton  (cytosol)
   Genes: SEEEL913_RS43790
   KEGG R03819

25. L-idonate 5-dehydrogenase (IDOND), EC 1.1.1.264
   5-Dehydro-D-gluconate + proton + Nicotinamide adenine dinucleotide - reduced <-> L-Idonate + Nicotinamide adenine dinucleotide  (cytosol)
   Genes: (WP_000453347.1 or WP_001131635.1 or SEEEL913_RS31315 or SEEEL913_RS36610) or (SEEEL913_RS31315 or SEEEL913_RS36610 or WP_000453347.1 or WP_001131635.1)
   MetaNetX MNXR21918

26. L-indonate 5-dehydrogenase (NADP) (IDOND2), EC 1.1.1.264
   5-Dehydro-D-gluconate + proton + Nicotinamide adenine dinucleotide phosphate - reduced -> L-Idonate + Nicotinamide adenine dinucleotide phosphate  (cytosol)
   Genes: (SEEEL913_RS36610 or SEEEL913_RS31315 or WP_001131635.1 or WP_000453347.1) or (WP_000453347.1 or WP_001131635.1 or SEEEL913_RS36610 or SEEEL913_RS31315)
   MetaNetX MNXR6719

27. Phosphopentomutase (PPM), EC 5.4.2.-, 5.4.2.2, 5.4.2.7
   alpha-D-Ribose 1-phosphate <-> alpha-D-Ribose 5-phosphate  (cytosol)
   Genes: (SEEEL913_RS39580 or WP_000816454.1) or SEEEL913_RS26460
   MetaNetX MNXR103115

28. Phosphoribosylpyrophosphate Synthetase (PRPPS), EC 2.7.6.1
   ATP + alpha-D-Ribose 5-phosphate <-> AMP + proton + 5-Phospho-alpha-D-ribose 1-diphosphate  (cytosol)
   Genes: (WP_001518537.1 or SEEEL913_RS45680) or WP_000226831.1
   MetaNetX MNXR103215

29. Ribokinase (RBK), EC 2.7.1.15
   ATP + D-ribose -> ADP + proton + alpha-D-Ribose 5-phosphate  (cytosol)
   Genes: SEEEL913_RS38615 or WP_001520529.1 or SEEEL913_RS25360 or WP_000844728.1 or WP_000350272.1
   MetaNetX MNXR103431

30. D-Ribulokinase (RBK_D), EC 2.7.1.47
   ATP + D-ribulose -> ADP + proton + D-ribulose 5-phosphate(2-)  (cytosol)
   Genes: (SEEEL913_RS41770 or WP_000951810.1) or (SEEEL913_RS40420 or WP_001182156.1)

31. L-ribulokinase (L-ribulose) (RBK_L1), EC 2.7.1.16
   ATP + L-Ribulose -> ADP + proton + L-Ribulose 5-phosphate  (cytosol)
   Genes: SEEEL913_RS41770 or WP_000951810.1
   MetaNetX MNXR5448

32. Xylulokinase (XYLK), EC 2.7.1.17
   ATP + D-xylulose -> ADP + proton + D-xylulose 5-phosphate(2-)  (cytosol)
   Genes: SEEEL913_RS29435
   KEGG R01639; MetaNetX MNXR105255

Genes: SEEEL913_RS36605, SEEEL913_RS31325, WP_000998685.1, WP_000125686.1, WP_000350272.1, WP_000844728.1, SEEEL913_RS25360, SEEEL913_RS38615, WP_001520529.1, 925133.3.4524_2.peg, SEEEL913_RS34800, SEEEL913_RS40450, WP_000210984.1, SEEEL913_RS45055, WP_000301711.1, WP_000240837.1, SEEEL913_RS25780, WP_001273723.1, 925133.3.3636_18.peg, WP_000108340.1, SEEEL913_RS30035, SEEEL913_RS36615, 925133.3.1806_17.peg, 925133.3.3772_17.peg, SEEEL913_RS43790, WP_000453347.1, WP_001131635.1, SEEEL913_RS31315, SEEEL913_RS36610, SEEEL913_RS28030, 925133.3.1720_32.peg, SEEEL913_RS39580, WP_000816454.1, SEEEL913_RS26460, WP_001518537.1, SEEEL913_RS45680, WP_000226831.1, SEEEL913_RS41770, WP_000951810.1, SEEEL913_RS40420, WP_001182156.1, SEEEL913_RS30320, WP_000816284.1, SEEEL913_RS28115, WP_001523512.1, SEEEL913_RS40670, 925133.3.1086_41.peg, 925133.3.3416_41.peg, WP_000006777.1, 925133.3.1085_42.peg, 925133.3.2332_42.peg, 925133.3.2837_44.peg, 925133.3.2838_43.peg, SEEEL913_RS29435